EMBL GEMs Eubacterium rectale ATCC 33656: Transport, Inner Membrane
Organism: Eubacterium rectale ATCC 33656
88 reactions and 32 genes.
The model file names no subsystems; reactions are grouped by the subsystem or pathway that their identifiers have in BiGG, VMH, KEGG or MetaCyc, so a group may be only a fragment of its pathway.

reaction | equation | compartment | EC | gene rule | PMID
1,2 diacylglycerol transport via flipping (periplasm to cytoplasm, n-C12:0) | 1,2-Diacyl-sn-glycerol (didodecanoyl, n-C12:0) [periplasm] → 1,2-Diacyl-sn-glycerol (didodecanoyl, n-C12:0) [cytosol] | several | - | - | -
1,2 diacylglycerol transport via flipping (periplasm to cytoplasm, n-C14:0) | 1,2-Diacyl-sn-glycerol (ditetradecanoyl, n-C14:0) [periplasm] → 1,2-Diacyl-sn-glycerol (ditetradecanoyl, n-C14:0) [cytosol] | several | - | - | -
1,2 diacylglycerol transport via flipping (periplasm to cytoplasm, n-C14:1) | 1,2-Diacyl-sn-glycerol (ditetradec-7-enoyl, n-C14:1) [periplasm] → 1,2-Diacyl-sn-glycerol (ditetradec-7-enoyl, n-C14:1) [cytosol] | several | - | - | -
1,2 diacylglycerol transport via flipping (periplasm to cytoplasm, n-C16:0) | 1,2-Diacyl-sn-glycerol (dihexadecanoyl, n-C16:0) [periplasm] → 1,2-Diacyl-sn-glycerol (dihexadecanoyl, n-C16:0) [cytosol] | several | - | - | -
1,2 diacylglycerol transport via flipping (periplasm to cytoplasm, n-C16:1) | 1,2-Diacyl-sn-glycerol (dihexadec-9-enoyl, n-C16:1) [periplasm] → 1,2-Diacyl-sn-glycerol (dihexadec-9-enoyl, n-C16:1) [cytosol] | several | - | - | -
1,2 diacylglycerol transport via flipping (periplasm to cytoplasm, n-C18:0) | 1,2-Diacyl-sn-glycerol (dioctadecanoyl, n-C18:0) [periplasm] → 1,2-Diacyl-sn-glycerol (dioctadecanoyl, n-C18:0) [cytosol] | several | - | - | -
1,2 diacylglycerol transport via flipping (periplasm to cytoplasm, n-C18:1) | 1,2-Diacyl-sn-glycerol (dioctadec-11-enoyl, n-C18:1) [periplasm] → 1,2-Diacyl-sn-glycerol (dioctadec-11-enoyl, n-C18:1) [cytosol] | several | - | - | -
2-Acyl-sn-glycero-3-phosphatidate (n-C12:0) transporter via facilitated diffusion (periplasm) | 2-dodecanoyl-sn-glycerol 3-phosphate [periplasm] → 2-dodecanoyl-sn-glycerol 3-phosphate [cytosol] | several | - | - | -
2-Acyl-sn-glycero-3-phosphatidate (n-C14:0) transporter via facilitated diffusion (periplasm) | 2-tetradecanoyl-sn-glycerol 3-phosphate [periplasm] → 2-tetradecanoyl-sn-glycerol 3-phosphate [cytosol] | several | - | - | -
2-Acyl-sn-glycero-3-phosphatidate (n-C14:1) transporter via facilitated diffusion (periplasm) | 2-tetradec-7-enoyl-sn-glycerol 3-phosphate [periplasm] → 2-tetradec-7-enoyl-sn-glycerol 3-phosphate [cytosol] | several | - | - | -
2-Acyl-sn-glycero-3-phosphatidate (n-C16:0) transporter via facilitated diffusion (periplasm) | 2-hexadecanoyl-sn-glycerol 3-phosphate [periplasm] → 2-hexadecanoyl-sn-glycerol 3-phosphate [cytosol] | several | - | - | -
2-Acyl-sn-glycero-3-phosphatidate (n-C16:1) transporter via facilitated diffusion (periplasm) | 2-hexadec-9-enoyl-sn-glycerol 3-phosphate [periplasm] → 2-hexadec-9-enoyl-sn-glycerol 3-phosphate [cytosol] | several | - | - | -
2-Acyl-sn-glycero-3-phosphatidate (n-C18:0) transporter via facilitated diffusion (periplasm) | 2-octadecanoyl-sn-glycerol 3-phosphate [periplasm] → 2-octadecanoyl-sn-glycerol 3-phosphate [cytosol] | several | - | - | -
2-Acyl-sn-glycero-3-phosphatidate (n-C18:1) transporter via facilitated diffusion (periplasm) | 2-octadec-11-enoyl-sn-glycerol 3-phosphate [periplasm] → 2-octadec-11-enoyl-sn-glycerol 3-phosphate [cytosol] | several | - | - | -
2-Acyl-sn-glycero-3-phosphoethanolamine (n-C12:0) transporter via facilitated diffusion (periplasm) | 2-Acyl-sn-glycero-3-phosphoethanolamine (n-C12:0) [periplasm] → 2-Acyl-sn-glycero-3-phosphoethanolamine (n-C12:0) [cytosol] | several | - | - | -
2-Acyl-sn-glycero-3-phosphoethanolamine (n-C14:0) transporter via facilitated diffusion (periplasm) | 2-Acyl-sn-glycero-3-phosphoethanolamine (n-C14:0) [periplasm] → 2-Acyl-sn-glycero-3-phosphoethanolamine (n-C14:0) [cytosol] | several | - | - | -
2-Acyl-sn-glycero-3-phosphoethanolamine (n-C14:1) transporter via facilitated diffusion (periplasm) | 2-Acyl-sn-glycero-3-phosphoethanolamine (n-C14:1) [periplasm] → 2-Acyl-sn-glycero-3-phosphoethanolamine (n-C14:1) [cytosol] | several | - | - | -
2-Acyl-sn-glycero-3-phosphoethanolamine (n-C16:0) transporter via facilitated diffusion (periplasm) | 2-Acyl-sn-glycero-3-phosphoethanolamine (n-C16:0) [periplasm] → 2-Acyl-sn-glycero-3-phosphoethanolamine (n-C16:0) [cytosol] | several | - | - | -
2-Acyl-sn-glycero-3-phosphoethanolamine (n-C16:1) transporter via facilitated diffusion (periplasm) | 2-Acyl-sn-glycero-3-phosphoethanolamine (n-C16:1) [periplasm] → 2-Acyl-sn-glycero-3-phosphoethanolamine (n-C16:1) [cytosol] | several | - | - | -
2-Acyl-sn-glycero-3-phosphoethanolamine (n-C18:0) transporter via facilitated diffusion (periplasm) | 2-Acyl-sn-glycero-3-phosphoethanolamine (n-C18:0) [periplasm] → 2-Acyl-sn-glycero-3-phosphoethanolamine (n-C18:0) [cytosol] | several | - | - | -
2-Acyl-sn-glycero-3-phosphoethanolamine (n-C18:1) transporter via facilitated diffusion (periplasm) | 2-Acyl-sn-glycero-3-phosphoethanolamine (n-C18:1) [periplasm] → 2-Acyl-sn-glycero-3-phosphoethanolamine (n-C18:1) [cytosol] | several | - | - | -
Na+/Isovalerate symport (periplasm) | Sodium [periplasm] + 3-Methylbutanoic acid [periplasm] → Sodium [cytosol] + 3-Methylbutanoic acid [cytosol] | several | - | - | -
3OXOADPt LPAREN pp RPAREN | H+ [periplasm] + 3-Oxoadipate [periplasm] ⇌ H+ [cytosol] + 3-Oxoadipate [cytosol] | several | - | - | -
4 hydroxyphenylacetate transport in via proton symport periplasm | H+ [periplasm] + 4-Hydroxyphenylacetate [periplasm] → H+ [cytosol] + 4-Hydroxyphenylacetate [cytosol] | several | - | MIO91_RS09975 | -
N-Acetyl-D-glucosamine transport via PEP:Pyr PTS  (periplasm) | Phosphoenolpyruvate [cytosol] + N-Acetyl-D-glucosamine [periplasm] → N-Acetyl-D-glucosamine 6-phosphate [cytosol] + Pyruvate [cytosol] | several | - | MIO91_RS12745 and MIO91_RS13390 | -
Adenine transport via proton symport (reversible) (periplasm) | Adenine [periplasm] + H+ [periplasm] ⇌ Adenine [cytosol] + H+ [cytosol] | several | - | MIO91_RS05175 | -
L-arginine transport via ABC system (periplasm) | ATP [cytosol] + H2O [cytosol] + L-Arginine [periplasm] → ADP [cytosol] + L-Arginine [cytosol] + H+ [cytosol] + Phosphate [cytosol] | several | 3.6.3.21 | WP_012741110.1 and MIO91_RS09225 | -
Butyrate transport via proton symport, reversible (periplasm) | Butyrate (n-C4:0) [periplasm] + H+ [periplasm] ⇌ Butyrate (n-C4:0) [cytosol] + H+ [cytosol] | several | - | - | -
Calcium transport via ABC system (periplasm) | ATP [cytosol] + H2O [cytosol] + Calcium [periplasm] → ADP [cytosol] + Calcium [cytosol] + H+ [cytosol] + Phosphate [cytosol] | several | 3.6.3.8 | MIO91_RS10450 | -
Catechol transport via diffusion   periplasm | Catechol [periplasm] ⇌ Catechol [cytosol] | several | - | - | -
Cellobiose transport via PEPPyr PTS | Phosphoenolpyruvate [cytosol] + Cellobiose [extracellular space] → Pyruvate [cytosol] + 6pgg c [cytosol] | several | - | MIO91_RS01630 and ptsP and MIO91_RS16735 | -
CO2 transporter via diffusion (periplasm) | CO2 [periplasm] ⇌ CO2 [cytosol] | several | - | none (spontaneous) | -
D-arabinose transport via proton antiport (periplasm) | H+ [periplasm] + D Arabinose [cytosol] → H+ [cytosol] + D Arabinose [periplasm] | several | - | MIO91_RS16705 | -
Ethanol reversible transport via diffusion (periplasm) | Ethanol [periplasm] ⇌ Ethanol [cytosol] | several | - | none (spontaneous) | -
Iron (II) transport via ABC system (GTP) (periplasm) | GTP [cytosol] + H2O [cytosol] + Fe2+ [periplasm] → Fe2+ [cytosol] + GDP [cytosol] + H+ [cytosol] + Phosphate [cytosol] | several | - | era | -
Iron (III) transport via ABC system (GTP) (periplasm) | GTP [cytosol] + H2O [cytosol] + Fe3+ [periplasm] → Fe3+ [cytosol] + GDP [cytosol] + H+ [cytosol] + Phosphate [cytosol] | several | - | era | -
Formate transport via diffusion (cytoplasm to periplasm) | Formate [cytosol] → Formate [periplasm] | several | - | - | -
D-galactose transport via ABC system (periplasm) | ATP [cytosol] + H2O [cytosol] + D-Galactose [periplasm] → ADP [cytosol] + D-Galactose [cytosol] + H+ [cytosol] + Phosphate [cytosol] | several | 3.6.3.17 | MIO91_RS02195 and MIO91_RS02190 and MIO91_RS02215 | -
D-glucose transport via ABC system (periplasm) | ATP [cytosol] + H2O [cytosol] + D-Glucose [periplasm] → ADP [cytosol] + D-Glucose [cytosol] + H+ [cytosol] + Phosphate [cytosol] | several | 3.6.3.17 | MIO91_RS02195 and MIO91_RS02190 and MIO91_RS02215 | -
L-glutamate transport via proton symport, reversible (periplasm) | L-Glutamate [periplasm] + H+ [periplasm] ⇌ L-Glutamate [cytosol] + H+ [cytosol] | several | - | - | -
Na+/glutamate symport (periplasm) | L-Glutamate [periplasm] + Sodium [periplasm] → L-Glutamate [cytosol] + Sodium [cytosol] | several | - | gltS | -
Glycerol transport via channel (periplasm) | Glycerol [cytosol] ⇌ Glycerol [periplasm] | several | - | none (spontaneous) | -
H2O transport via diffusion (periplasm) | H2O [periplasm] ⇌ H2O [cytosol] | several | - | none (spontaneous) | -
Hexanoate transport via proton symport, reversible (periplasm) | H+ [periplasm] + Hexanoate (n-C6:0) [periplasm] ⇌ H+ [cytosol] + Hexanoate (n-C6:0) [cytosol] | several | - | - | -
Na+/myo-inositol symporter (periplasm) | Myo-Inositol [periplasm] + Sodium [periplasm] → Myo-Inositol [cytosol] + Sodium [cytosol] | several | - | MIO91_RS11915 | -
L-alanyl-L-glutamate transport in via proton symport (periplasm) | L-alanine-L-glutamate [periplasm] + H+ [periplasm] → L-alanine-L-glutamate [cytosol] + H+ [cytosol] | several | - | - | -
L-lysine transport via ABC system (periplasm) | ATP [cytosol] + H2O [cytosol] + L-Lysine [periplasm] → ADP [cytosol] + H+ [cytosol] + L-Lysine [cytosol] + Phosphate [cytosol] | several | 3.6.3.21 | WP_012741110.1 and MIO91_RS09225 | -
Melibiose transport in via symport (periplasm) | H+ [periplasm] + Melibiose [periplasm] → H+ [cytosol] + Melibiose [cytosol] | several | - | MIO91_RS07290 | -
Methanol reversible transport via diffusion (periplasm) | Methanol [periplasm] ⇌ Methanol [cytosol] | several | - | none (spontaneous) | -
Nitrate transport in via proton symport (periplasm) | H+ [periplasm] + Nitrate [periplasm] → H+ [cytosol] + Nitrate [cytosol] | several | - | - | -
Phosphatidate transport via ABC system (n-C12:0, periplasm) | ATP [cytosol] + H2O [cytosol] + 1,2-didodecanoyl-sn-glycerol 3-phosphate [cytosol] → ADP [cytosol] + H+ [cytosol] + Phosphate [cytosol] + 1,2-didodecanoyl-sn-glycerol 3-phosphate [periplasm] | several | - | MIO91_RS10030 or MIO91_RS00465 | -
Phosphatidate transport via ABC system (n-C14:0, periplasm) | ATP [cytosol] + H2O [cytosol] + 1,2-ditetradecanoyl-sn-glycerol 3-phosphate [cytosol] → ADP [cytosol] + H+ [cytosol] + Phosphate [cytosol] + 1,2-ditetradecanoyl-sn-glycerol 3-phosphate [periplasm] | several | - | MIO91_RS10030 or MIO91_RS00465 | -
Phosphatidate transport via ABC system (n-C14:1, periplasm) | ATP [cytosol] + H2O [cytosol] + 1,2-ditetradec-7-enoyl-sn-glycerol 3-phosphate [cytosol] → ADP [cytosol] + H+ [cytosol] + Phosphate [cytosol] + 1,2-ditetradec-7-enoyl-sn-glycerol 3-phosphate [periplasm] | several | - | MIO91_RS10030 or MIO91_RS00465 | -
Phosphatidate transport via ABC system (n-C16:0, periplasm) | ATP [cytosol] + H2O [cytosol] + 1,2-dihexadecanoyl-sn-glycerol 3-phosphate [cytosol] → ADP [cytosol] + H+ [cytosol] + Phosphate [cytosol] + 1,2-dihexadecanoyl-sn-glycerol 3-phosphate [periplasm] | several | - | MIO91_RS10030 or MIO91_RS00465 | -
Phosphatidate transport via ABC system (n-C16:1, periplasm) | ATP [cytosol] + H2O [cytosol] + 1,2-dihexadec-9-enoyl-sn-glycerol 3-phosphate [cytosol] → ADP [cytosol] + H+ [cytosol] + Phosphate [cytosol] + 1,2-dihexadec-9-enoyl-sn-glycerol 3-phosphate [periplasm] | several | - | MIO91_RS10030 or MIO91_RS00465 | -
Phosphatidate transport via ABC system (n-C18:0, periplasm) | ATP [cytosol] + H2O [cytosol] + 1,2-dioctadecanoyl-sn-glycerol 3-phosphate [cytosol] → ADP [cytosol] + H+ [cytosol] + Phosphate [cytosol] + 1,2-dioctadecanoyl-sn-glycerol 3-phosphate [periplasm] | several | - | MIO91_RS10030 or MIO91_RS00465 | -
Phosphatidate transport via ABC system (n-C18:1, periplasm) | ATP [cytosol] + H2O [cytosol] + 1,2-dioctadec-11-enoyl-sn-glycerol 3-phosphate [cytosol] → ADP [cytosol] + H+ [cytosol] + Phosphate [cytosol] + 1,2-dioctadec-11-enoyl-sn-glycerol 3-phosphate [periplasm] | several | - | MIO91_RS10030 or MIO91_RS00465 | -
Phosphatidylethanolamine transport via ABC system (n-C12:0, periplasm) | ATP [cytosol] + H2O [cytosol] + Phosphatidylethanolamine (didodecanoyl, n-C12:0) [cytosol] → ADP [cytosol] + H+ [cytosol] + Phosphate [cytosol] + Phosphatidylethanolamine (didodecanoyl, n-C12:0) [periplasm] | several | - | MIO91_RS10720 or MIO91_RS10030 or MIO91_RS00465 | -
Phosphatidylethanolamine transport via ABC system (n-C14:0, periplasm) | ATP [cytosol] + H2O [cytosol] + Phosphatidylethanolamine (ditetradecanoyl, n-C14:0) [cytosol] → ADP [cytosol] + H+ [cytosol] + Phosphate [cytosol] + Phosphatidylethanolamine (ditetradecanoyl, n-C14:0) [periplasm] | several | - | MIO91_RS10030 or MIO91_RS00465 | -
Phosphatidylethanolamine transport via ABC system (n-C14:1, periplasm) | ATP [cytosol] + H2O [cytosol] + Phosphatidylethanolamine (ditetradec-7-enoyl, n-C14:1) [cytosol] → ADP [cytosol] + H+ [cytosol] + Phosphate [cytosol] + Phosphatidylethanolamine (ditetradec-7-enoyl, n-C14:1) [periplasm] | several | - | MIO91_RS10030 or MIO91_RS00465 | -
Phosphatidylethanolamine transport via ABC system (n-C16:0, periplasm) | ATP [cytosol] + H2O [cytosol] + Phosphatidylethanolamine (dihexadecanoyl, n-C16:0) [cytosol] → ADP [cytosol] + H+ [cytosol] + Phosphate [cytosol] + Phosphatidylethanolamine (dihexadecanoyl, n-C16:0) [periplasm] | several | - | MIO91_RS10720 or MIO91_RS10030 or MIO91_RS00465 | -
Phosphatidylethanolamine transport via ABC system (n-C16:1, periplasm) | ATP [cytosol] + H2O [cytosol] + Phosphatidylethanolamine (dihexadec-9enoyl, n-C16:1) [cytosol] → ADP [cytosol] + H+ [cytosol] + Phosphate [cytosol] + Phosphatidylethanolamine (dihexadec-9enoyl, n-C16:1) [periplasm] | several | - | MIO91_RS10720 or MIO91_RS10030 or MIO91_RS00465 | -
Phosphatidylethanolamine transport via ABC system (n-C18:0, periplasm) | ATP [cytosol] + H2O [cytosol] + Phosphatidylethanolamine (dioctadecanoyl, n-C18:0) [cytosol] → ADP [cytosol] + H+ [cytosol] + Phosphate [cytosol] + Phosphatidylethanolamine (dioctadecanoyl, n-C18:0) [periplasm] | several | - | MIO91_RS10720 or MIO91_RS10030 or MIO91_RS00465 | -
Phosphatidylethanolamine transport via ABC system (n-C18:1, periplasm) | ATP [cytosol] + H2O [cytosol] + Phosphatidylethanolamine (dioctadec-11-enoyl, n-C18:1) [cytosol] → ADP [cytosol] + H+ [cytosol] + Phosphate [cytosol] + Phosphatidylethanolamine (dioctadec-11-enoyl, n-C18:1) [periplasm] | several | - | MIO91_RS10720 or MIO91_RS10030 or MIO91_RS00465 | -
Phosphatidylglycerol transport via ABC system (n-C12:0, periplasm) | ATP [cytosol] + H2O [cytosol] + Phosphatidylglycerol (didodecanoyl, n-C12:0) [cytosol] → ADP [cytosol] + H+ [cytosol] + Phosphate [cytosol] + Phosphatidylglycerol (didodecanoyl, n-C12:0) [periplasm] | several | - | MIO91_RS10030 or MIO91_RS00465 | -
Phosphatidylglycerol transport via ABC system (n-C14:0, periplasm) | ATP [cytosol] + H2O [cytosol] + Phosphatidylglycerol (ditetradecanoyl, n-C14:0) [cytosol] → ADP [cytosol] + H+ [cytosol] + Phosphate [cytosol] + Phosphatidylglycerol (ditetradecanoyl, n-C14:0) [periplasm] | several | - | MIO91_RS10030 or MIO91_RS00465 | -
Phosphatidylglycerol transport via ABC system (n-C14:1, periplasm) | ATP [cytosol] + H2O [cytosol] + Phosphatidylglycerol (ditetradec-7-enoyl, n-C14:1) [cytosol] → ADP [cytosol] + H+ [cytosol] + Phosphate [cytosol] + Phosphatidylglycerol (ditetradec-7-enoyl, n-C14:1) [periplasm] | several | - | MIO91_RS10030 or MIO91_RS00465 | -
Phosphatidylglycerol transport via ABC system (n-C16:0, periplasm) | ATP [cytosol] + H2O [cytosol] + Phosphatidylglycerol (dihexadecanoyl, n-C16:0) [cytosol] → ADP [cytosol] + H+ [cytosol] + Phosphate [cytosol] + Phosphatidylglycerol (dihexadecanoyl, n-C16:0) [periplasm] | several | - | MIO91_RS10030 or MIO91_RS00465 | -
Phosphatidylglycerol transport via ABC system (n-C16:1, periplasm) | ATP [cytosol] + H2O [cytosol] + Phosphatidylglycerol (dihexadec-9-enoyl, n-C16:1) [cytosol] → ADP [cytosol] + H+ [cytosol] + Phosphate [cytosol] + Phosphatidylglycerol (dihexadec-9-enoyl, n-C16:1) [periplasm] | several | - | MIO91_RS10030 or MIO91_RS00465 | -
Phosphatidylglycerol transport via ABC system (n-C18:0, periplasm) | ATP [cytosol] + H2O [cytosol] + Phosphatidylglycerol (dioctadecanoyl, n-C18:0) [cytosol] → ADP [cytosol] + H+ [cytosol] + Phosphate [cytosol] + Phosphatidylglycerol (dioctadecanoyl, n-C18:0) [periplasm] | several | - | MIO91_RS10030 or MIO91_RS00465 | -
Phosphatidylglycerol transport via ABC system (n-C18:1, periplasm) | ATP [cytosol] + H2O [cytosol] + Phosphatidylglycerol (dioctadec-11-enoyl, n-C18:1) [cytosol] → ADP [cytosol] + H+ [cytosol] + Phosphate [cytosol] + Phosphatidylglycerol (dioctadec-11-enoyl, n-C18:1) [periplasm] | several | - | MIO91_RS10030 or MIO91_RS00465 | -
Phosphatidylglycerophosphate transport via ABC system (n-C12:0, periplasm) | ATP [cytosol] + H2O [cytosol] + Phosphatidylglycerophosphate (didodecanoyl, n-C12:0) [cytosol] → ADP [cytosol] + H+ [cytosol] + Phosphate [cytosol] + Phosphatidylglycerophosphate (didodecanoyl, n-C12:0) [periplasm] | several | - | MIO91_RS10720 or MIO91_RS10030 or MIO91_RS00465 | -
Phosphatidylglycerophosphate transport via ABC system (n-C14:0, periplasm) | ATP [cytosol] + H2O [cytosol] + Phosphatidylglycerophosphate (ditetradecanoyl, n-C14:0) [cytosol] → ADP [cytosol] + H+ [cytosol] + Phosphate [cytosol] + Phosphatidylglycerophosphate (ditetradecanoyl, n-C14:0) [periplasm] | several | - | MIO91_RS10030 or MIO91_RS00465 | -
Phosphatidylglycerophosphate transport via ABC system (n-C14:1, periplasm) | ATP [cytosol] + H2O [cytosol] + Phosphatidylglycerophosphate (ditetradec-7-enoyl, n-C14:1) [cytosol] → ADP [cytosol] + H+ [cytosol] + Phosphate [cytosol] + Phosphatidylglycerophosphate (ditetradec-7-enoyl, n-C14:1) [periplasm] | several | - | MIO91_RS10030 or MIO91_RS00465 | -
Phosphatidylglycerophosphate transport via ABC system (n-C16:0, periplasm) | ATP [cytosol] + H2O [cytosol] + Phosphatidylglycerophosphate (dihexadecanoyl, n-C16:0) [cytosol] → ADP [cytosol] + H+ [cytosol] + Phosphate [cytosol] + Phosphatidylglycerophosphate (dihexadecanoyl, n-C16:0) [periplasm] | several | - | MIO91_RS10720 or MIO91_RS10030 or MIO91_RS00465 | -
Phosphatidylglycerophosphate transport via ABC system (n-C16:1, periplasm) | ATP [cytosol] + H2O [cytosol] + Phosphatidylglycerophosphate (dihexadec-9-enoyl, n-C16:1) [cytosol] → ADP [cytosol] + H+ [cytosol] + Phosphate [cytosol] + Phosphatidylglycerophosphate (dihexadec-9-enoyl, n-C16:1) [periplasm] | several | - | MIO91_RS10720 or MIO91_RS10030 or MIO91_RS00465 | -
Phosphatidylglycerophosphate transport via ABC system (n-C18:0, periplasm) | ATP [cytosol] + H2O [cytosol] + Phosphatidylglycerophosphate (dioctadecanoyl, n-C18:0) [cytosol] → ADP [cytosol] + H+ [cytosol] + Phosphate [cytosol] + Phosphatidylglycerophosphate (dioctadecanoyl, n-C18:0) [periplasm] | several | - | MIO91_RS10720 or MIO91_RS10030 or MIO91_RS00465 | -
Phosphatidylglycerophosphate transport via ABC system (n-C18:1, periplasm) | ATP [cytosol] + H2O [cytosol] + Phosphatidylglycerophosphate (dioctadec-11-enoyl, n-C18:1) [cytosol] → ADP [cytosol] + H+ [cytosol] + Phosphate [cytosol] + Phosphatidylglycerophosphate (dioctadec-11-enoyl, n-C18:1) [periplasm] | several | - | MIO91_RS10720 or MIO91_RS10030 or MIO91_RS00465 | -
Protoheme transport via ABC system (periplasm) | ATP [cytosol] + H2O [cytosol] + Protoheme [cytosol] → ADP [cytosol] + H+ [cytosol] + Phosphate [cytosol] + Protoheme [periplasm] | several | 3.6.3.41 | yajC and tgt and WP_080515332.1 | -
Na+/Propionate symporter (periplasm) | Sodium [periplasm] + Propionate (n-C3:0) [periplasm] → Sodium [cytosol] + Propionate (n-C3:0) [cytosol] | several | - | MIO91_RS11060 | -
L-proline reversible transport via proton symport (periplasm) | H+ [periplasm] + L-Proline [periplasm] ⇌ H+ [cytosol] + L-Proline [cytosol] | several | - | - | -
Na+/Proline-L symporter (periplasm) | Sodium [periplasm] + L-Proline [periplasm] → Sodium [cytosol] + L-Proline [cytosol] | several | - | MIO91_RS11060 | -
Sulfite transport via ABC system (periplasm) | ATP [cytosol] + H2O [cytosol] + Sulfite [periplasm] → ADP [cytosol] + H+ [cytosol] + Phosphate [cytosol] + Sulfite [cytosol] | several | - | MIO91_RS11390 and cysT and MIO91_RS11405 and MIO91_RS11395 | -
L-xylulose transport in via proton symport (periplasm) | H+ [periplasm] + L-Xylulose [periplasm] → H+ [cytosol] + L-Xylulose [cytosol] | several | - | - | -
Chromate transport via ABC system (periplasm) | ATP [cytosol] + H2O [cytosol] + Chromate [periplasm] → ADP [cytosol] + H+ [cytosol] + Phosphate [cytosol] + Chromate [cytosol] | several | - | MIO91_RS11390 and cysT and MIO91_RS11405 and MIO91_RS11395 | -
Chromate transport out via proton antiport (cytoplasm to periplasm) | H+ [periplasm] + Chromate [cytosol] → H+ [cytosol] + Chromate [periplasm] | several | - | MIO91_RS16460 and MIO91_RS16465 | -
Glutathione export via ABC system (cytoplasm to periplasm) | ATP [cytosol] + Reduced glutathione [cytosol] + H2O [cytosol] → ADP [cytosol] + H+ [cytosol] + Phosphate [cytosol] + Reduced glutathione [periplasm] | several | - | MIO91_RS12970 | -
Reduced glutathione via ABC system (periplasm) | ATP [cytosol] + H2O [cytosol] + Reduced glutathione [periplasm] → ADP [cytosol] + Reduced glutathione [cytosol] + H+ [cytosol] + Phosphate [cytosol] | several | - | - | -

Genes: MIO91_RS09975, MIO91_RS12745, MIO91_RS13390, MIO91_RS05175, WP_012741110.1, MIO91_RS09225, MIO91_RS10450, MIO91_RS01630, ptsP, MIO91_RS16735, MIO91_RS11390, cysT, MIO91_RS11405, MIO91_RS11395, MIO91_RS16460, MIO91_RS16465, MIO91_RS16705, era, MIO91_RS02195, MIO91_RS02190, MIO91_RS02215, gltS, MIO91_RS12970, MIO91_RS11915, MIO91_RS07290, MIO91_RS10030, MIO91_RS00465, MIO91_RS10720, yajC, tgt, WP_080515332.1, MIO91_RS11060